One subsystem of Lactobacillus johnsonii strain 117a (Tjmoutinho/Lactobacillus), a genome-scale metabolic model of Lactobacillus johnsonii: 3 reactions and 3 genes.
The model file names no subsystems; reactions are grouped by the subsystem or pathway that their identifiers have in BiGG, VMH, KEGG or MetaCyc, so a group may be only a fragment of its pathway.

- L-Glutamate <=> D-Glutamate in the cytosol. glutamate racemase (EC 5.1.1.3), encoded by 33959_._336_._peg_._1877 or 33959_._336_._peg_._113.
- ATP + D-Glutamate + UDP-N-acetylmuramoyl-L-alanine => ADP + Phosphate + H+ + UDP-N-acetylmuramoyl-L-alanyl-D-glutamate in the cytosol. UDP-N-acetylmuramoyl-L-alanine:D-glutamate ligase(ADP-forming) (EC 6.3.2.9), encoded by 33959_._336_._peg_._298.
- ATP + L-Alanine + UDP-MurNAc => ADP + Phosphate + H+ + UDP-N-acetylmuramoyl-L-alanine in the cytosol. UDP-N-acetylmuramate:L-alanine ligase (ADP-forming) (EC 6.3.2.8), no gene assigned.

Subsystem: D-Glutamine and D-glutamate metabolism